Path2Models BMID000000140393: Biotin metabolism
Organism: Francisella tularensis subsp. tularensis (strain SCHU S4 / Schu 4)
17 reactions and 13 genes.
The model assigns no subsystems; reactions are grouped by the KEGG pathway of their KEGG reaction, so a group may be only a fragment of its pathway. Arrows are two-way because the pipeline did not curate directions.

reaction | equation | compartment | EC | gene rule | PMID
MNXR48741_i: Biotinyl-5'-AMP:apo-[carboxylase] ligase (AMP-forming) | H(+) + AMP + Holo-[carboxylase] <-> biotinyl-5'-AMP + Apo-[carboxylase] | intracellular | 6.3.4.10, 6.3.4.11, 6.3.4.15, 6.3.4.9 | FTT_0477c | -
MNXR934_i: biotin:CoA ligase (AMP-forming) | H(+) + ATP + biotin <-> diphosphate(3-) + biotinyl-5'-AMP | intracellular | 6.2.1.11, 6.3.4.10, 6.3.4.11, 6.3.4.15, 6.3.4.9 | FTT_0477c | -
MNXR1455_i: 7,8-Diaminononanoate:carbon-dioxide cyclo-ligase | 3 H(+) + dethiobiotin(1-) + ADP + phosphate <-> 7,8-diaminononanoate cation + CO(2) + ATP | intracellular | 6.3.3.3 | FTT_0934c | -
MNXR733_i: 6-Carboxyhexanoyl-CoA:L-alanine C-carboxyhexanoyltransferase (decarboxylating) | H(+) + L-alanine zwitterion + pimeloyl-CoA(5-) <-> 8-amino-7-oxononanoic acid zwitterion + CoA + CO(2) | intracellular | 2.3.1.47 | FTT_0936c | -
MNXR700_i: S-Adenosyl-L-methionine:8-amino-7-oxononanoate aminotransferase | 8-amino-7-oxononanoic acid zwitterion + S-adenosyl-L-methionine <-> 7,8-diaminononanoate cation + S-adenosyl-4-methylthio-2-oxobutanoate | intracellular | 2.6.1.62 | FTT_0938 | -
MNXR61376_i: RXN-11484.c | 8-amino-7-oxononanoic acid zwitterion + CO(2) + holo-[acyl-carrier protein] <-> Pimelyl-[acyl-carrier protein] + L-alanine zwitterion | intracellular | 2.3.1.47 | FTT_0936c | -
MNXR61371_i: glutaryl-[acp]-methyl-ester:malonyl-[acyl-carrier protein] C-acyltransferase (decarboxylating) | CO(2) + holo-[acyl-carrier protein] + 3-Ketopimeloyl-[acp] methyl ester <-> carboxyacetyl-[acyl-carrier protein] + Glutaryl-[acp] methyl ester | intracellular | 2.3.1.179, 2.3.1.41 | FTT_1377 | -
MNXR61370_i: glutaryl-[acp]-methyl-ester:NADP+ oxidoreductase | H(+) + NADPH + Enoylglutaryl-[acp] methyl ester <-> NADP(+) + Glutaryl-[acp] methyl ester | intracellular | 1.3.1.10 | FTT_0782 | -
MNXR61368_i: 3-hydroxyglutaryl-[acp]-methyl-ester:NADP+ oxidoreductase | H(+) + NADPH + 3-Ketoglutaryl-[acp] methyl ester <-> NADP(+) + 3-Hydroxyglutaryl-[acp] methyl ester | intracellular | 1.1.1.100 | FTT_1375 | -
MNXR61369_i: 3-hydroxyglutaryl-[acp]-methyl-ester hydro-lyase | H2O + Enoylglutaryl-[acp] methyl ester <-> 3-Hydroxyglutaryl-[acp] methyl ester | intracellular | 4.2.1.59 | FTT_1570c | -
MNXR61372_i: 3-hydroxypimeloyl-[acp]-methyl-ester:NADP+ oxidoreductase | H(+) + NADPH + 3-Ketopimeloyl-[acp] methyl ester <-> NADP(+) + 3-Hydroxypimeloyl-[acp] methyl ester | intracellular | 1.1.1.100 | FTT_1375 | -
MNXR61373_i: 3-hydroxypimeloyl-[acp]-methyl-ester hydro-lyase | H2O + Enoylpimeloyl-[acp] methyl ester <-> 3-Hydroxypimeloyl-[acp] methyl ester | intracellular | 4.2.1.59 | FTT_1570c | -
MNXR61374_i: pimelyl-[acyl-carrier protein]-methyl-ester:NADP+ oxidoreductase | H(+) + NADPH + Enoylpimeloyl-[acp] methyl ester <-> Pimelyl-[acyl-carrier protein] methyl ester + NADP(+) | intracellular | 1.3.1.10 | FTT_0782 | -
MNXR61181_i: S-adenosyl-L-methionine:malonyl-CoA O-methyltransferase | H(+) + S-adenosyl-L-homocysteine + Malonyl-[acp] methyl ester <-> S-adenosyl-L-methionine + carboxyacetyl-[acyl-carrier protein] | intracellular | 2.1.1.197 | FTT_0935c | -
MNXR59220_i: dethiobiotin:sulfur sulfurtransferase | 2 H(+) + dethiobiotin(1-) + 2 S-adenosyl-L-methionine + 2 e(-) + a sulfur acceptor <-> biotin + 2 5'-deoxyadenosine + 2 L-methionine zwitterion | intracellular | 2.8.1.6 | FTT_0937c | -
MNXR61367_i: malonyl-[acyl-carrier protein]-methyl-ester:malonyl-[acyl-carrier protein] C-acyltransferase | CO(2) + holo-[acyl-carrier protein] + 3-Ketoglutaryl-[acp] methyl ester <-> carboxyacetyl-[acyl-carrier protein] + Malonyl-[acp] methyl ester | intracellular | 2.3.1.179, 2.3.1.41 | FTT_1377 | -
MNXR59728_i: R04869 | 2 H2O + Holo-[carboxylase] <-> Biocytin + 2 a peptide | intracellular | 3.4.-.- | FTT_0962 or FTT_1321 or FTT_1322 | -

Genes: FTT_0477c, FTT_0937c, FTT_0934c, FTT_0938, FTT_0962, FTT_1321, FTT_1322, FTT_0936c, FTT_0935c, FTT_1375, FTT_1570c, FTT_0782, FTT_1377